A KEGG organism pathway
Organism: Bacillus thuringiensis serovar kurstaki HD73 (Prokaryotes > Bacteria > Bacilli > Bacillus)
Projected from a reference pathway through KEGG orthologs, so not all of it need apply to this organism.

Reactions:
- Trinitrotoluene => 4-Hydroxylamino-2,6-dinitrotoluene. Trinitrotoluene + 2 NADPH + 2 H+ <=> 4-Hydroxylamino-2,6-dinitrotoluene + 2 NADP+ + H2O (R08014, EC 1.-.-.-). Catalysed by N-ethylmaleimide reductase: HD73_3931.
- Trinitrotoluene => 4-Hydroxylamino-2,6-dinitrotoluene. Trinitrotoluene + 2 NADH + 2 H+ <=> 4-Hydroxylamino-2,6-dinitrotoluene + 2 NAD+ + H2O (R08017, EC 1.-.-.-). Catalysed by N-ethylmaleimide reductase: HD73_3931.
- Trinitrotoluene => 2-Hydroxylamino-4,6-dinitrotoluene. Trinitrotoluene + 2 NADH + 2 H+ <=> 2-Hydroxylamino-4,6-dinitrotoluene + 2 NAD+ + H2O (R08042, EC 1.-.-.-). Catalysed by N-ethylmaleimide reductase: HD73_3931.

Name of this pathway: Nitrotoluene degradation - Bacillus thuringiensis serovar kurstaki HD73
KEGG pathway btt00633
Class: Metabolism > Xenobiotics biodegradation and metabolism
